A KEGG organism pathway
Organism: Sporosarcina psychrophila (Prokaryotes > Bacteria > Bacilli > Sporosarcina) (part 2 of 2)
Genes are placed on KEGG's reference pathway by orthology. The organism may not use every step.

[Further reactions]
L-Phenylalanine <=> Phenylpyruvate. L-Phenylalanine + H2O + NAD+ <=> Phenylpyruvate + Ammonia + NADH + H+ (R00688, EC 1.4.1.20). Catalysed by phenylalanine dehydrogenase: AZE41_14025.
L-Aspartate <=> Oxaloacetate. L-Aspartate + 2-Oxoglutarate <=> Oxaloacetate + L-Glutamate (R00355, EC 2.6.1.1). Catalysed by aspartate aminotransferase: AZE41_13375.
Oxaloacetate <=> Phosphoenolpyruvate. ATP + Oxaloacetate <=> ADP + Phosphoenolpyruvate + CO2 (R00341, EC 4.1.1.49). Catalysed by phosphoenolpyruvate carboxykinase (ATP): AZE41_05425.
sn-Glycerol 1-phosphate <=> Heptaprenylglyceryl phosphate. sn-Glycerol 1-phosphate + all-trans-Heptaprenyl diphosphate <=> Heptaprenylglyceryl phosphate + Diphosphate (R12699, EC 2.5.1.-). Catalysed by heptaprenylglyceryl phosphate synthase: AZE41_03265.
Heptaprenylglycerol <=> Diacetylheptaprenylglycerol. Heptaprenylglycerol + 2 Acetyl-CoA <=> Diacetylheptaprenylglycerol + 2 CoA (R12701, EC 2.3.1.-). Catalysed by heptaprenylglycerol acetyltransferase: AZE41_04125.
Pyruvate <=> Phosphoenolpyruvate. ATP + Pyruvate <=> ADP + Phosphoenolpyruvate (R00200, EC 2.7.1.40). Catalysed by pyruvate kinase: AZE41_07700.
Pyruvate <=> Acetyl-CoA. Pyruvate + CoA + NAD+ <=> Acetyl-CoA + CO2 + NADH + H+ (R00209, EC 1.2.1.104). Catalysed by pyruvate dehydrogenase E1 component subunit alpha: AZE41_16305; pyruvate dehydrogenase E1 component subunit beta: AZE41_16300; dihydrolipoyl dehydrogenase: AZE41_12400, AZE41_14005, AZE41_16290; pyruvate dehydrogenase E2 component (dihydrolipoyllysine-residue acetyltransferase): AZE41_16295.
L-Tyrosine <=> 3-(4-Hydroxyphenyl)pyruvate. L-Tyrosine + 2-Oxoglutarate <=> 3-(4-Hydroxyphenyl)pyruvate + L-Glutamate (R00734, EC 2.6.1.1, 2.6.1.9). Catalysed by aspartate aminotransferase: AZE41_13375; histidinol-phosphate aminotransferase: AZE41_06645, AZE41_13485.
L-Tyrosine <=> 3-(4-Hydroxyphenyl)pyruvate. L-Tyrosine + H2O + NAD+ <=> 3-(4-Hydroxyphenyl)pyruvate + Ammonia + NADH + H+ (R09830, EC 1.4.1.20). Catalysed by phenylalanine dehydrogenase: AZE41_14025.
Dimethylallyl diphosphate <=> tRNA containing 6-isopentenyladenosine. Dimethylallyl diphosphate + tRNA adenine <=> Diphosphate + tRNA containing 6-isopentenyladenosine (R01122, EC 2.5.1.75). Catalysed by tRNA dimethylallyltransferase: AZE41_15140.
Dimethylallyl diphosphate <=> 1-Hydroxy-2-methyl-2-butenyl 4-diphosphate. Dimethylallyl diphosphate + 2 Oxidized ferredoxin + H2O <=> 1-Hydroxy-2-methyl-2-butenyl 4-diphosphate + 2 Reduced ferredoxin + 2 H+ (R08210, EC 1.17.7.4). Catalysed by 4-hydroxy-3-methylbut-2-en-1-yl diphosphate reductase: AZE41_13195.
Menaquinone <=> Menaquinol. Menaquinone + H+ + NADH <=> Menaquinol + NAD+ (R02964, EC 1.6.5.2). Catalysed by NAD(P)H dehydrogenase (quinone): AZE41_07100, AZE41_21320; NAD(P)H dehydrogenase (quinone): AZE41_01120.
Phylloquinol <=> Phylloquinone. Phylloquinone + NADH + H+ <=> Phylloquinol + NAD+ (R03816, EC 1.6.5.2). Catalysed by NAD(P)H dehydrogenase (quinone): AZE41_07100, AZE41_21320; NAD(P)H dehydrogenase (quinone): AZE41_01120.
Diacetyl <=> (S)-Acetoin. Diacetyl + NADH + H+ <=> (S)-Acetoin + NAD+ (R09078, EC 1.1.1.304). Catalysed by meso-butanediol dehydrogenase / (S,S)-butanediol dehydrogenase / diacetyl reductase: AZE41_18760.
L-Valine <=> 3-Methyl-2-oxobutanoic acid. L-Valine + H2O + NAD+ <=> 3-Methyl-2-oxobutanoic acid + Ammonia + NADH + H+ (R01434, EC 1.4.1.9). Catalysed by leucine dehydrogenase: AZE41_12410.
L-Isoleucine <=> (S)-3-Methyl-2-oxopentanoic acid. L-Isoleucine + NAD+ + H2O <=> (S)-3-Methyl-2-oxopentanoic acid + Ammonia + NADH + H+ (R02196, EC 1.4.1.9). Catalysed by leucine dehydrogenase: AZE41_12410.
2-Oxoglutarate <=> Succinyl-CoA. 2-Oxoglutarate + CoA + NAD+ <=> Succinyl-CoA + CO2 + NADH + H+ (R08549, EC 1.2.1.105). Catalysed by 2-oxoglutarate dehydrogenase E1 component: AZE41_12150; dihydrolipoyl dehydrogenase: AZE41_12400, AZE41_14005, AZE41_16290; 2-oxoglutarate dehydrogenase E2 component (dihydrolipoamide succinyltransferase): AZE41_12145.
L-Glutamate <=> 2-Oxoglutarate. 2 L-Glutamate + NADP+ <=> L-Glutamine + 2-Oxoglutarate + NADPH + H+ (R00114, EC 1.4.1.13). Catalysed by glutamate synthase (NADPH) large chain: AZE41_08325; glutamate synthase (NADPH) small chain: AZE41_08330.
L-Glutamate <=> L-Glutamyl 5-phosphate. ATP + L-Glutamate <=> ADP + L-Glutamyl 5-phosphate (R00239, EC 2.7.2.11). Catalysed by glutamate 5-kinase: AZE41_09360.
L-Glutamate <=> N-Acetyl-L-glutamate. Acetyl-CoA + L-Glutamate <=> CoA + N-Acetyl-L-glutamate (R00259, EC 2.3.1.1). Catalysed by glutamate N-acetyltransferase / amino-acid N-acetyltransferase: AZE41_05845.
N-Acetyl-L-glutamate <=> N-Acetyl-L-glutamate 5-phosphate. ATP + N-Acetyl-L-glutamate <=> ADP + N-Acetyl-L-glutamate 5-phosphate (R02649, EC 2.7.2.8). Catalysed by acetylglutamate kinase: AZE41_05850.
Uroporphyrinogen I <=> Coproporphyrinogen I. Uroporphyrinogen I <=> Coproporphyrinogen I + 4 CO2 (R04972, EC 4.1.1.37). Catalysed by uroporphyrinogen decarboxylase: AZE41_17415.
Coproporphyrinogen III <=> Coproporphyrin III. Coproporphyrinogen III + 3 Oxygen <=> Coproporphyrin III + 3 Hydrogen peroxide (R04178, EC 1.3.3.15). Catalysed by protoporphyrinogen/coproporphyrinogen III oxidase: AZE41_17405.
Heme <=> Heme O. Heme + H2O + trans,trans-Farnesyl diphosphate <=> Heme O + Diphosphate (R07411, EC 2.5.1.141). Catalysed by heme o synthase: AZE41_10505, AZE41_16215.
Heme O <=> Heme A. Heme O + H2O + 2 Acceptor <=> Heme A + 2 Reduced acceptor (R07412, EC 1.17.99.9). Catalysed by heme a synthase: AZE41_16220.
Heme <=> 5-Oxo-delta-bilirubin. Heme + 5 Reduced acceptor + 4 Oxygen <=> 5-Oxo-delta-bilirubin + Fe2+ + Formaldehyde + 5 Acceptor + 4 H2O (R10468, EC 1.14.99.48). Catalysed by heme oxygenase (staphylobilin-producing): AZE41_20890.
3-Phospho-D-glycerate <=> 3-Phospho-D-glyceroyl phosphate. ATP + 3-Phospho-D-glycerate <=> ADP + 3-Phospho-D-glyceroyl phosphate (R01512, EC 2.7.2.3). Catalysed by phosphoglycerate kinase: pgk (AZE41_04220).
3-Phospho-D-glycerate <=> 3-Phosphonooxypyruvate. 3-Phospho-D-glycerate + NAD+ <=> 3-Phosphonooxypyruvate + NADH + H+ (R01513, EC 1.1.1.95). Catalysed by D-3-phosphoglycerate dehydrogenase / 2-oxoglutarate reductase: AZE41_06300.
L-Serine <=> Pyruvate. L-Serine <=> Pyruvate + Ammonia (R00220, EC 4.3.1.17, 4.3.1.19). Catalysed by L-serine dehydratase: AZE41_15720, AZE41_15725; threonine dehydratase: AZE41_10540, AZE41_17870.
L-Serine <=> O-Phospho-L-serine. O-Phospho-L-serine + H2O <=> L-Serine + Orthophosphate (R00582, EC 3.1.3.3). Catalysed by phosphoserine phosphatase: AZE41_06285.
L-Cystathionine <=> L-Cysteine. L-Cystathionine + H2O <=> L-Cysteine + Ammonia + 2-Oxobutanoate (R01001, EC 4.4.1.1). Catalysed by cystathionine gamma-lyase / homocysteine desulfhydrase: AZE41_06760.
L-Cystathionine <=> L-Homocysteine. L-Cystathionine + H2O <=> L-Homocysteine + Ammonia + Pyruvate (R01286, EC 4.4.1.13). Catalysed by cysteine-S-conjugate beta-lyase: AZE41_03045; cysteine-S-conjugate beta-lyase: AZE41_05150, AZE41_14690.
L-Homocysteine <=> L-Methionine. 5-Methyltetrahydrofolate + L-Homocysteine <=> Tetrahydrofolate + L-Methionine (R00946, EC 2.1.1.13). Catalysed by methionine synthase / methylenetetrahydrofolate reductase (NADH): AZE41_03000.
2-(2'-Methylthio)ethylmalic acid <=> 3-(2'-Methylthio)ethylmalic acid (R08620, EC 4.2.1.170). Catalysed by 3-isopropylmalate/(R)-2-methylmalate dehydratase large subunit: AZE41_17880.
2-Oxo-5-methylthiopentanoic acid <=> Homomethionine. 2-Oxo-5-methylthiopentanoic acid + L-Amino acid <=> Homomethionine + 2-Oxo acid (R08622, EC 2.6.1.-). Catalysed by branched-chain amino acid aminotransferase: AZE41_06275.
L-Homocysteine <=> L-Methionine. 5-Methyltetrahydropteroyltri-L-glutamate + L-Homocysteine <=> Tetrahydropteroyltri-L-glutamate + L-Methionine (R04405, EC 2.1.1.14). Catalysed by 5-methyltetrahydropteroyltriglutamate--homocysteine methyltransferase: AZE41_03005.
D-Glycerate <=> 2-Phospho-D-glycerate. D-Glycerate + ATP <=> 2-Phospho-D-glycerate + ADP (R08572, EC 2.7.1.165). Catalysed by glycerate 2-kinase: AZE41_10630.
2-Phospho-D-glycerate <=> Phosphoenolpyruvate. 2-Phospho-D-glycerate <=> Phosphoenolpyruvate + H2O (R00658, EC 4.2.1.11). Catalysed by enolase 1/2/3: eno (AZE41_04235).
2-Phospho-D-glycerate <=> 3-Phospho-D-glycerate (R01518, EC 5.4.2.11, 5.4.2.12). Catalysed by 2,3-bisphosphoglycerate-dependent phosphoglycerate mutase: AZE41_01090, AZE41_05540; 2,3-bisphosphoglycerate-independent phosphoglycerate mutase: AZE41_04230; 2,3-bisphosphoglycerate-dependent phosphoglycerate mutase: AZE41_05445.
Ammonia <=> L-Glutamine. L-Glutamine + H2O <=> L-Glutamate + Ammonia (R00256, EC 3.5.1.2, 6.3.5.5). Catalysed by carbamoyl-phosphate synthase large subunit: AZE41_15905; carbamoyl-phosphate synthase small subunit: AZE41_15910; phosphoribosylformylglycinamidine synthase subunit PurQ / glutaminase: AZE41_03195.
L-Proline <=> (S)-1-Pyrroline-5-carboxylate. L-Proline + NAD+ <=> (S)-1-Pyrroline-5-carboxylate + NADH + H+ (R01248, EC 1.5.1.2). Catalysed by pyrroline-5-carboxylate reductase: AZE41_10965.
L-Proline <=> (S)-1-Pyrroline-5-carboxylate. L-Proline + NADP+ <=> (S)-1-Pyrroline-5-carboxylate + NADPH + H+ (R01251, EC 1.5.1.2). Catalysed by pyrroline-5-carboxylate reductase: AZE41_10965.
L-Proline <=> (S)-1-Pyrroline-5-carboxylate. L-Proline + Quinone <=> (S)-1-Pyrroline-5-carboxylate + Hydroquinone (R01253, EC 1.5.5.2). Catalysed by proline dehydrogenase: AZE41_09690, AZE41_10600, AZE41_14745.
ATP + Glycerol <=> ADP + sn-Glycerol 3-phosphate (R00847, EC 2.7.1.30). Catalysed by glycerol kinase: glpK (AZE41_14180).
Links D-Glyceraldehyde and D-Glycerate. D-Glyceraldehyde + NAD+ + H2O <=> D-Glycerate + NADH + H+ (R01752, EC 1.2.1.3). Catalysed by aldehyde dehydrogenase (NAD+): AZE41_14080, AZE41_16535, AZE41_18795.
CDP-diacylglycerol <=> Phosphatidylserine. CDP-diacylglycerol + L-Serine <=> CMP + Phosphatidylserine (R01800, EC 2.7.8.8). Catalysed by CDP-diacylglycerol---serine O-phosphatidyltransferase: AZE41_06130.
Phosphatidylserine <=> Phosphatidylethanolamine. Phosphatidylserine <=> Phosphatidylethanolamine + CO2 (R02055, EC 4.1.1.65). Catalysed by phosphatidylserine decarboxylase: AZE41_06125.
Phosphatidate <=> CDP-diacylglycerol. CTP + Phosphatidate <=> Diphosphate + CDP-diacylglycerol (R01799, EC 2.7.7.41). Catalysed by phosphatidate cytidylyltransferase: AZE41_15370.
Phosphatidate <=> 1-Acyl-sn-glycerol 3-phosphate. Phosphatidate + CoA <=> 1-Acyl-sn-glycerol 3-phosphate + Acyl-CoA (R02241, EC 2.3.1.51). Catalysed by 1-acyl-sn-glycerol-3-phosphate acyltransferase: AZE41_13585.
1,2-Diacyl-sn-glycerol <=> Phosphatidate. ATP + 1,2-Diacyl-sn-glycerol <=> ADP + Phosphatidate (R02240, EC 2.7.1.107). Catalysed by diacylglycerol kinase (ATP): AZE41_03305.
ADP <=> ATP. ATP + NDP <=> ADP + Nucleoside triphosphate (R00331, EC 2.7.4.6). Catalysed by nucleoside-diphosphate kinase: AZE41_13510.
L-Ornithine <=> L-Glutamate 5-semialdehyde. L-Ornithine + 2-Oxoglutarate <=> L-Glutamate 5-semialdehyde + L-Glutamate (R00667, EC 2.6.1.13). Catalysed by ornithine--oxo-acid transaminase: rocD (AZE41_05200).
L-Glutamate 5-semialdehyde <=> L-Glutamyl 5-phosphate. L-Glutamate 5-semialdehyde + Orthophosphate + NADP+ <=> L-Glutamyl 5-phosphate + NADPH + H+ (R03313, EC 1.2.1.41). Catalysed by glutamate-5-semialdehyde dehydrogenase: proA (AZE41_09365).
N-Acetyl-L-glutamate 5-semialdehyde <=> N-Acetyl-L-glutamate 5-phosphate. N-Acetyl-L-glutamate 5-semialdehyde + Orthophosphate + NADP+ <=> N-Acetyl-L-glutamate 5-phosphate + NADPH + H+ (R03443, EC 1.2.1.38). Catalysed by N-acetyl-gamma-glutamyl-phosphate reductase: AZE41_05840.
S-Adenosylmethioninamine + Putrescine <=> Spermidine. S-Adenosylmethioninamine + Putrescine <=> 5'-Methylthioadenosine + Spermidine (R01920, EC 2.5.1.16). Catalysed by spermidine synthase: AZE41_10240.
sn-Glycerol 3-phosphate <=> Glycerone phosphate. sn-Glycerol 3-phosphate + NAD+ <=> Glycerone phosphate + NADH + H+ (R00842, EC 1.1.1.94). Catalysed by glycerol-3-phosphate dehydrogenase (NAD(P)+): gpsA (AZE41_13560).
sn-Glycerol 3-phosphate <=> Glycerone phosphate. sn-Glycerol 3-phosphate + NADP+ <=> Glycerone phosphate + NADPH + H+ (R00844, EC 1.1.1.94). Catalysed by glycerol-3-phosphate dehydrogenase (NAD(P)+): gpsA.
sn-Glycerol 3-phosphate <=> Glycerone phosphate. sn-Glycerol 3-phosphate + FAD <=> Glycerone phosphate + FADH2 (R00848, EC 1.1.5.3). Catalysed by glycerol-3-phosphate dehydrogenase: AZE41_14195.
sn-Glycerol 3-phosphate <=> 1-Acyl-sn-glycerol 3-phosphate. Acyl phosphate + sn-Glycerol 3-phosphate <=> 1-Acyl-sn-glycerol 3-phosphate + Orthophosphate (R12241, EC 2.3.1.275). Catalysed by acyl phosphate:glycerol-3-phosphate acyltransferase: AZE41_11165, AZE41_20710.
D-Ribulose 5-phosphate <=> D-Xylulose 5-phosphate (R01529, EC 5.1.3.1). Catalysed by ribulose-phosphate 3-epimerase: AZE41_15750.
2-Polyprenyl-6-methoxy-1,4-benzoquinone <=> 2-Polyprenyl-3-methyl-6-methoxy-1,4-benzoquinone. 2-Polyprenyl-6-methoxy-1,4-benzoquinone + S-Adenosyl-L-methionine <=> 2-Polyprenyl-3-methyl-6-methoxy-1,4-benzoquinone + S-Adenosyl-L-homocysteine (R08774). Catalysed by demethylmenaquinone methyltransferase / 2-methoxy-6-polyprenyl-1,4-benzoquinol methylase: AZE41_13520.
D-Fructose 6-phosphate <=> D-Fructose 1,6-bisphosphate. ATP + D-Fructose 6-phosphate <=> ADP + D-Fructose 1,6-bisphosphate (R00756, EC 2.7.1.11). Catalysed by 6-phosphofructokinase 1: AZE41_07695.
D-Fructose 1,6-bisphosphate <=> Glycerone phosphate + D-Glyceraldehyde 3-phosphate (R01068, EC 4.1.2.13). Catalysed by fructose-bisphosphate aldolase, class II: AZE41_19575.
D-Glyceraldehyde 3-phosphate <=> Glycerone phosphate (R01015, EC 5.3.1.1). Catalysed by triosephosphate isomerase (TIM): tpiA (AZE41_04225).
D-Glyceraldehyde 3-phosphate <=> 3-Phospho-D-glyceroyl phosphate. D-Glyceraldehyde 3-phosphate + Orthophosphate + NAD+ <=> 3-Phospho-D-glyceroyl phosphate + NADH + H+ (R01061, EC 1.2.1.12, 1.2.1.59). Catalysed by glyceraldehyde 3-phosphate dehydrogenase (phosphorylating): AZE41_04215; glyceraldehyde-3-phosphate dehydrogenase (NAD(P)+) (phosphorylating): AZE41_07760.
D-Glyceraldehyde 3-phosphate <=> 3-Phospho-D-glyceroyl phosphate. D-Glyceraldehyde 3-phosphate + Orthophosphate + NADP+ <=> 3-Phospho-D-glyceroyl phosphate + NADPH + H+ (R01063, EC 1.2.1.59). Catalysed by glyceraldehyde-3-phosphate dehydrogenase (NAD(P)+) (phosphorylating): AZE41_07760.
D-Glyceraldehyde 3-phosphate + D-Fructose 6-phosphate <=> D-Erythrose 4-phosphate + D-Xylulose 5-phosphate. D-Fructose 6-phosphate + D-Glyceraldehyde 3-phosphate <=> D-Erythrose 4-phosphate + D-Xylulose 5-phosphate (R01067, EC 2.2.1.1). Catalysed by transketolase: AZE41_15100.
D-Glyceraldehyde 3-phosphate + Sedoheptulose 7-phosphate <=> D-Xylulose 5-phosphate + D-Ribose 5-phosphate. Sedoheptulose 7-phosphate + D-Glyceraldehyde 3-phosphate <=> D-Ribose 5-phosphate + D-Xylulose 5-phosphate (R01641, EC 2.2.1.1). Catalysed by transketolase: AZE41_15100.
D-Ribose 5-phosphate <=> 5-Phospho-alpha-D-ribose 1-diphosphate. ATP + D-Ribose 5-phosphate <=> AMP + 5-Phospho-alpha-D-ribose 1-diphosphate (R01049, EC 2.7.6.1). Catalysed by ribose-phosphate pyrophosphokinase: AZE41_21735.
D-Ribose 5-phosphate <=> D-Ribulose 5-phosphate (R01056, EC 5.3.1.6). Catalysed by ribose 5-phosphate isomerase B: AZE41_19505.
D-Glyceraldehyde 3-phosphate + Sedoheptulose 7-phosphate <=> D-Erythrose 4-phosphate + D-Fructose 6-phosphate. Sedoheptulose 7-phosphate + D-Glyceraldehyde 3-phosphate <=> D-Erythrose 4-phosphate + D-Fructose 6-phosphate (R08575, EC 2.2.1.2). Catalysed by transaldolase: AZE41_19570.
D-Fructose 6-phosphate <=> D-Fructose 1,6-bisphosphate. D-Fructose 1,6-bisphosphate + H2O <=> D-Fructose 6-phosphate + Orthophosphate (R00762, EC 3.1.3.11). Catalysed by fructose-1,6-bisphosphatase II: glpX (AZE41_19560).
2-Oxoadipate <=> Glutaryl-CoA. 2-Oxoadipate + CoA + NAD+ <=> Glutaryl-CoA + CO2 + NADH + H+ (R01933, EC 1.2.1.-). Catalysed by dihydrolipoyl dehydrogenase: AZE41_12400, AZE41_14005, AZE41_16290; 2-oxoglutarate dehydrogenase E2 component (dihydrolipoamide succinyltransferase): AZE41_12145.
Indole <=> L-Tryptophan. L-Serine + Indole <=> L-Tryptophan + H2O (R00674, EC 4.2.1.20). Catalysed by tryptophan synthase alpha chain: AZE41_00490; tryptophan synthase beta chain: AZE41_00485.
S-Adenosyl-L-methionine <=> S-Adenosylmethioninamine. S-Adenosyl-L-methionine + H+ <=> S-Adenosylmethioninamine + CO2 (R00178, EC 4.1.1.50). Catalysed by S-adenosylmethionine decarboxylase: AZE41_10250.
meso-2,6-Diaminoheptanedioate <=> L-2-Amino-6-oxoheptanedioate. meso-2,6-Diaminoheptanedioate + NADP+ + H2O <=> L-2-Amino-6-oxoheptanedioate + Ammonia + NADPH + H+ (R02755, EC 1.4.1.16). Catalysed by diaminopimelate dehydrogenase: AZE41_07965.
L-Arginine <=> Urea + L-Ornithine. L-Arginine + H2O <=> L-Ornithine + Urea (R00551, EC 3.5.3.1). Catalysed by arginase: AZE41_01690.
L-Arginine <=> Agmatine. L-Arginine <=> Agmatine + CO2 (R00566, EC 4.1.1.19). Catalysed by arginine decarboxylase: AZE41_10245.
Agmatine <=> Putrescine. Agmatine + H2O <=> Putrescine + Urea (R01157, EC 3.5.3.11). Catalysed by agmatinase: AZE41_10235, AZE41_18580.
Agmatine <=> N1-[(S)-3-amino-3-carboxypropyl]agmatine. N1-[(S)-3-amino-3-carboxypropyl]agmatine + NADP+ + H2O <=> Agmatine + L-Aspartate 4-semialdehyde + NADPH + H+ (R13291, EC 1.5.1.55). Catalysed by carboxyaminopropylagmatine dehydrogenase: AZE41_10230.
N1-[(S)-3-amino-3-carboxypropyl]agmatine <=> N1-(3-Aminopropyl)agmatine. N1-[(S)-3-amino-3-carboxypropyl]agmatine <=> N1-(3-Aminopropyl)agmatine + CO2 (R13284, EC 4.1.1.127). Catalysed by carboxyaminopropylagmatine decarboxylase: AZE41_10225.
Propanoyl-CoA <=> (S)-Methylmalonyl-CoA. ATP + Propanoyl-CoA + HCO3- <=> ADP + Orthophosphate + (S)-Methylmalonyl-CoA (R01859, EC 6.4.1.3). Catalysed by propionyl-CoA carboxylase beta subunit: AZE41_10800.
Prephenate <=> 3-(4-Hydroxyphenyl)pyruvate. Prephenate + NAD+ <=> 3-(4-Hydroxyphenyl)pyruvate + CO2 + NADH + H+ (R01728, EC 1.3.1.12). Catalysed by prephenate dehydrogenase: AZE41_13480.
Isocitrate <=> Oxalosuccinate. Isocitrate + NADP+ <=> Oxalosuccinate + NADPH + H+ (R01899, EC 1.1.1.42). Catalysed by isocitrate dehydrogenase: AZE41_07720.
Oxalosuccinate <=> 2-Oxoglutarate. Oxalosuccinate <=> 2-Oxoglutarate + CO2 (R00268, EC 1.1.1.42). Catalysed by isocitrate dehydrogenase: AZE41_07720.
(S)-Malate <=> Oxaloacetate. (S)-Malate + Quinone <=> Oxaloacetate + Hydroquinone (R00361, EC 1.1.5.4). Catalysed by malate dehydrogenase (quinone): AZE41_00255.
(S)-Malate <=> Fumarate. (S)-Malate <=> Fumarate + H2O (R01082, EC 4.2.1.2). Catalysed by fumarate hydratase, class I: AZE41_03630; fumarate hydratase, class II: AZE41_02165.
D-Glucose 1-phosphate <=> alpha-D-Glucose 6-phosphate (R00959, EC 5.4.2.2). Catalysed by phosphoglucomutase: AZE41_09955.
alpha-D-Glucose 6-phosphate <=> beta-D-Glucose 6-phosphate (R02739, EC 5.3.1.9). Catalysed by glucose-6-phosphate isomerase: AZE41_09405, AZE41_18400; glucose-6-phosphate isomerase, archaeal: AZE41_19060.
beta-D-Glucose 6-phosphate <=> D-Glucono-1,5-lactone 6-phosphate. beta-D-Glucose 6-phosphate + NADP+ <=> D-Glucono-1,5-lactone 6-phosphate + NADPH + H+ (R02736, EC 1.1.1.363, 1.1.1.49). Catalysed by glucose-6-phosphate 1-dehydrogenase: AZE41_06235, AZE41_09410.
6-Phospho-D-gluconate <=> D-Ribulose 5-phosphate. 6-Phospho-D-gluconate + NADP+ <=> D-Ribulose 5-phosphate + CO2 + NADPH + H+ (R01528, EC 1.1.1.44). Catalysed by 6-phosphogluconate dehydrogenase: AZE41_06230, AZE41_09400.
6-Phospho-D-gluconate <=> D-Ribulose 5-phosphate. 6-Phospho-D-gluconate + NAD+ <=> D-Ribulose 5-phosphate + CO2 + NADH + H+ (R10221, EC 1.1.1.343). Catalysed by 6-phosphogluconate dehydrogenase: AZE41_06230, AZE41_09400.
beta-D-Glucose 6-phosphate <=> D-Glucono-1,5-lactone 6-phosphate. beta-D-Glucose 6-phosphate + NAD+ <=> D-Glucono-1,5-lactone 6-phosphate + NADH + H+ (R10907, EC 1.1.1.363). Catalysed by glucose-6-phosphate 1-dehydrogenase: AZE41_06235, AZE41_09410.
alpha-D-Glucose 6-phosphate <=> beta-D-Fructose 6-phosphate (R02740, EC 5.3.1.9). Catalysed by glucose-6-phosphate isomerase: AZE41_09405, AZE41_18400; glucose-6-phosphate isomerase, archaeal: AZE41_19060.
alpha-D-Glucose 6-phosphate <=> D-Fructose 6-phosphate (R13199, EC 5.3.1.9). Catalysed by glucose-6-phosphate isomerase: AZE41_09405, AZE41_18400; glucose-6-phosphate isomerase, archaeal: AZE41_19060.
D-Glucose 1-phosphate <=> D-Glucose 6-phosphate (R08639, EC 5.4.2.2). Catalysed by phosphoglucomutase: AZE41_09955.
D-Gluconic acid <=> 6-Phospho-D-gluconate. ATP + D-Gluconic acid <=> ADP + 6-Phospho-D-gluconate (R01737, EC 2.7.1.12). Catalysed by gluconokinase: AZE41_02975.
D-Glucose 6-phosphate <=> D-Fructose 6-phosphate (R00771, EC 5.3.1.9). Catalysed by glucose-6-phosphate isomerase: AZE41_09405, AZE41_18400; glucose-6-phosphate isomerase, archaeal: AZE41_19060.
1D-myo-Inositol 3-phosphate <=> myo-Inositol. 1D-myo-Inositol 3-phosphate + H2O <=> myo-Inositol + Orthophosphate (R01187, EC 3.1.3.25). Catalysed by myo-inositol-1(or 4)-monophosphatase: AZE41_16265.
Starch <=> D-Glucose 1-phosphate. Starch + Orthophosphate <=> Amylose + D-Glucose 1-phosphate (R02111, EC 2.4.1.1). Catalysed by glycogen phosphorylase: AZE41_17710; pullulanase: AZE41_17740.
Starch <=> Maltose + Dextrin. Starch <=> Dextrin + Maltose (R02112, EC 3.2.1.133). Catalysed by cyclomaltodextrinase / maltogenic alpha-amylase / neopullulanase: AZE41_17000.
Maltodextrin <=> Maltose. Maltodextrin + H2O <=> Maltose (R11262, EC 3.2.1.133). Catalysed by cyclomaltodextrinase / maltogenic alpha-amylase / neopullulanase: AZE41_17000.
L-Homoserine <=> O-Succinyl-L-homoserine. Succinyl-CoA + L-Homoserine <=> CoA + O-Succinyl-L-homoserine (R01777, EC 2.3.1.46). Catalysed by homoserine O-acetyltransferase/O-succinyltransferase: AZE41_20700; homoserine O-succinyltransferase/O-acetyltransferase: AZE41_06495.
O-Succinyl-L-homoserine <=> Succinate + L-Cystathionine. O-Succinyl-L-homoserine + L-Cysteine <=> L-Cystathionine + Succinate (R03260, EC 2.5.1.48). Catalysed by cystathionine gamma-synthase: AZE41_03050.
Succinate <=> Succinyl-CoA. ATP + Succinate + CoA <=> ADP + Orthophosphate + Succinyl-CoA (R00405, EC 6.2.1.5). Catalysed by succinyl-CoA synthetase alpha subunit: AZE41_15605; succinyl-CoA synthetase beta subunit: sucC (AZE41_15610).
Succinate <=> Fumarate. Quinone + Succinate <=> Hydroquinone + Fumarate (R02164, EC 1.3.5.1). Catalysed by succinate dehydrogenase flavoprotein subunit: sdhA (AZE41_08130); succinate dehydrogenase iron-sulfur subunit: sdhB (AZE41_08135).
Succinate <=> Succinyl-CoA. Succinyl-CoA + Acetate <=> Acetyl-CoA + Succinate (R10343, EC 2.8.3.18). Catalysed by succinyl-CoA:acetate CoA-transferase: AZE41_00375.
L-Threonine <=> 2-Oxobutanoate. L-Threonine <=> 2-Oxobutanoate + Ammonia (R00996, EC 4.3.1.19). Catalysed by threonine dehydratase: AZE41_10540, AZE41_17870.
Penicillin <=> 6-Aminopenicillanate. Penicillin + H2O <=> Carboxylate + 6-Aminopenicillanate (R02170, EC 3.5.1.11). Catalysed by penicillin G amidase: AZE41_02415.
Fe-coproporphyrin III <=> Coproporphyrin III. Fe-coproporphyrin III + 2 H+ <=> Coproporphyrin III + Fe2+ (R11329, EC 4.99.1.9). Catalysed by protoporphyrin/coproporphyrin ferrochelatase: AZE41_17410.
Aminofructose 6-phosphate <=> Iminoerythrose 4-phosphate. Aminofructose 6-phosphate + D-Ribose 5-phosphate <=> Iminoerythrose 4-phosphate + Sedoheptulose 7-phosphate (R06590, EC 2.2.1.1). Catalysed by transketolase: AZE41_15100.
AMP <=> ADP. ATP + AMP <=> 2 ADP (R00127, EC 2.7.4.3). Catalysed by adenylate kinase: AZE41_01545.
IMP <=> 1-(5'-Phosphoribosyl)-5-formamido-4-imidazolecarboxamide. IMP + H2O <=> 1-(5'-Phosphoribosyl)-5-formamido-4-imidazolecarboxamide (R01127, EC 3.5.4.10). Catalysed by phosphoribosylaminoimidazolecarboxamide formyltransferase / IMP cyclohydrolase: purH (AZE41_03220).
IMP <=> Xanthosine 5'-phosphate. IMP + NAD+ + H2O <=> Xanthosine 5'-phosphate + NADH + H+ (R01130, EC 1.1.1.205). Catalysed by IMP dehydrogenase: AZE41_21970.
Xanthosine 5'-phosphate <=> Xanthine. Xanthosine 5'-phosphate + Diphosphate <=> Xanthine + 5-Phospho-alpha-D-ribose 1-diphosphate (R02142, EC 2.4.2.22, 2.4.2.8). Catalysed by hypoxanthine phosphoribosyltransferase: AZE41_21610; xanthine phosphoribosyltransferase: AZE41_13855.
Xanthosine <=> Xanthine. Xanthosine + H2O <=> Xanthine + D-Ribose (R02143, EC 3.2.2.1). Catalysed by purine nucleosidase: AZE41_14320.
Xanthosine <=> Xanthine. Xanthosine + Orthophosphate <=> Xanthine + alpha-D-Ribose 1-phosphate (R02297, EC 2.4.2.1). Catalysed by purine-nucleoside phosphorylase: AZE41_21240; purine-nucleoside phosphorylase: AZE41_12195.
L-Asparagine <=> L-Aspartate. L-Asparagine + H2O <=> L-Aspartate + Ammonia (R00485, EC 3.5.1.1). Catalysed by L-asparaginase: AZE41_13615.
Sulfate <=> Adenylyl sulfate. ATP + Sulfate <=> Diphosphate + Adenylyl sulfate (R00529, EC 2.7.7.4). Catalysed by sulfate adenylyltransferase: sat (AZE41_10440), AZE41_14675.
L-Asparagine <=> L-Aspartate. ATP + L-Aspartate + L-Glutamine + H2O <=> AMP + Diphosphate + L-Asparagine + L-Glutamate (R00578, EC 6.3.5.4). Catalysed by asparagine synthase (glutamine-hydrolysing): AZE41_11535.
Ethanol <=> Acetaldehyde. Ethanol + NAD+ <=> Acetaldehyde + NADH + H+ (R00754, EC 1.1.1.1). Catalysed by S-(hydroxymethyl)glutathione dehydrogenase / alcohol dehydrogenase: AZE41_02070.
5-Phosphoribosylamine <=> 5-Phospho-alpha-D-ribose 1-diphosphate. 5-Phosphoribosylamine + Diphosphate + L-Glutamate <=> L-Glutamine + 5-Phospho-alpha-D-ribose 1-diphosphate + H2O (R01072, EC 2.4.2.14). Catalysed by amidophosphoribosyltransferase: AZE41_03205.
L-Leucine <=> 4-Methyl-2-oxopentanoate. L-Leucine + H2O + NAD+ <=> 4-Methyl-2-oxopentanoate + Ammonia + NADH + H+ (R01088, EC 1.4.1.9). Catalysed by leucine dehydrogenase: AZE41_12410.
L-Leucine <=> 4-Methyl-2-oxopentanoate. L-Leucine + 2-Oxoglutarate <=> 4-Methyl-2-oxopentanoate + L-Glutamate (R01090, EC 2.6.1.42). Catalysed by branched-chain amino acid aminotransferase: AZE41_06275.
Butanoyl-CoA <=> Crotonoyl-CoA. Butanoyl-CoA + FAD <=> FADH2 + Crotonoyl-CoA (R01175, EC 1.3.8.1, 1.3.8.7). Catalysed by butyryl-CoA dehydrogenase: AZE41_19610; acyl-CoA dehydrogenase: AZE41_06070, AZE41_20570.
alpha-D-Glucose <=> beta-D-Glucose (R01602, EC 5.1.3.3). Catalysed by aldose 1-epimerase: AZE41_09920.
Apo-[acyl-carrier protein] <=> Acyl-carrier protein. CoA + Apo-[acyl-carrier protein] <=> Adenosine 3',5'-bisphosphate + Acyl-carrier protein (R01625, EC 2.7.8.7). Catalysed by holo-[acyl-carrier protein] synthase: AZE41_02580.
N-Acetylornithine <=> N-Acetyl-L-glutamate 5-semialdehyde. N-Acetylornithine + 2-Oxoglutarate <=> N-Acetyl-L-glutamate 5-semialdehyde + L-Glutamate (R02283, EC 2.6.1.11). Catalysed by acetylornithine/N-succinyldiaminopimelate aminotransferase: AZE41_05855.
(S)-2,3,4,5-Tetrahydropyridine-2-carboxylate <=> L-2-Aminoadipate 6-semialdehyde. (S)-2,3,4,5-Tetrahydropyridine-2-carboxylate + H2O <=> L-2-Aminoadipate 6-semialdehyde (R02317, EC 1.4.1.18). Catalysed by lysine 6-dehydrogenase: AZE41_20080.
(R,R)-Butane-2,3-diol <=> (R)-Acetoin. (R,R)-Butane-2,3-diol + NAD+ <=> (R)-Acetoin + NADH + H+ (R02946, EC 1.1.1.4). Catalysed by (R,R)-butanediol dehydrogenase / meso-butanediol dehydrogenase / diacetyl reductase: AZE41_09605; meso-butanediol dehydrogenase / (S,S)-butanediol dehydrogenase / diacetyl reductase: AZE41_18760.
(S)-3-Hydroxybutanoyl-CoA <=> Crotonoyl-CoA. (S)-3-Hydroxybutanoyl-CoA <=> Crotonoyl-CoA + H2O (R03026, EC 4.2.1.150, 4.2.1.17). Catalysed by enoyl-CoA hydratase: AZE41_14090; short-chain-enoyl-CoA hydratase: AZE41_17300.
(S)-2-Methylbutanoyl-CoA <=> 2-Methylbut-2-enoyl-CoA. (S)-2-Methylbutanoyl-CoA + Acceptor <=> 2-Methylbut-2-enoyl-CoA + Reduced acceptor (R03172, EC 1.3.8.1, 1.3.8.7). Catalysed by butyryl-CoA dehydrogenase: AZE41_19610; acyl-CoA dehydrogenase: AZE41_06070, AZE41_20570.
Links (S)-2-Methylbutanoyl-CoA and CoA. (S)-2-Methylbutanoyl-CoA + Enzyme N6-(dihydrolipoyl)lysine <=> CoA + [Dihydrolipoyllysine-residue (2-methylpropanoyl)transferase] S-(2-methylbutanoyl)dihydrolipoyllysine (R03174, EC 2.3.1.168). Catalysed by 2-oxoisovalerate dehydrogenase E2 component (dihydrolipoyl transacylase): AZE41_12385, AZE41_14010.
(S,S)-Butane-2,3-diol <=> (S)-Acetoin. (S,S)-Butane-2,3-diol + NAD+ <=> (S)-Acetoin + NADH + H+ (R03707, EC 1.1.1.76). Catalysed by meso-butanediol dehydrogenase / (S,S)-butanediol dehydrogenase / diacetyl reductase: AZE41_18760.
5-Phosphoribosylamine <=> 5'-Phosphoribosylglycinamide. ATP + 5-Phosphoribosylamine + Glycine <=> ADP + Orthophosphate + 5'-Phosphoribosylglycinamide (R04144, EC 6.3.4.13). Catalysed by phosphoribosylamine---glycine ligase: AZE41_03225.
5'-Phosphoribosylglycinamide <=> 5'-Phosphoribosyl-N-formylglycinamide. 10-Formyltetrahydrofolate + 5'-Phosphoribosylglycinamide <=> Tetrahydrofolate + 5'-Phosphoribosyl-N-formylglycinamide (R04325, EC 2.1.2.2). Catalysed by phosphoribosylglycinamide formyltransferase 1: AZE41_03215.
5'-Phosphoribosyl-N-formylglycinamide <=> 2-(Formamido)-N1-(5'-phosphoribosyl)acetamidine. ATP + 5'-Phosphoribosyl-N-formylglycinamide + L-Glutamine + H2O <=> ADP + Orthophosphate + 2-(Formamido)-N1-(5'-phosphoribosyl)acetamidine + L-Glutamate (R04463, EC 6.3.5.3). Catalysed by phosphoribosylformylglycinamidine synthase subunit PurS: AZE41_03190; phosphoribosylformylglycinamidine synthase subunit PurQ / glutaminase: AZE41_03195; phosphoribosylformylglycinamidine synthase subunit PurL: AZE41_03200.
2-(Formamido)-N1-(5'-phosphoribosyl)acetamidine <=> Aminoimidazole ribotide. ATP + 2-(Formamido)-N1-(5'-phosphoribosyl)acetamidine <=> ADP + Orthophosphate + Aminoimidazole ribotide (R04208, EC 6.3.3.1). Catalysed by phosphoribosylformylglycinamidine cyclo-ligase: AZE41_03210.
Aminoimidazole ribotide <=> 5-Carboxyamino-1-(5-phospho-D-ribosyl)imidazole. ATP + Aminoimidazole ribotide + HCO3- <=> ADP + Orthophosphate + 5-Carboxyamino-1-(5-phospho-D-ribosyl)imidazole (R07404, EC 6.3.4.18). Catalysed by 5-(carboxyamino)imidazole ribonucleotide synthase: AZE41_03185.
5-Carboxyamino-1-(5-phospho-D-ribosyl)imidazole <=> 1-(5-Phospho-D-ribosyl)-5-amino-4-imidazolecarboxylate (R07405, EC 5.4.99.18). Catalysed by 5-(carboxyamino)imidazole ribonucleotide mutase: AZE41_03180.
1-(5-Phospho-D-ribosyl)-5-amino-4-imidazolecarboxylate <=> 1-(5'-Phosphoribosyl)-5-amino-4-(N-succinocarboxamide)-imidazole. ATP + 1-(5-Phospho-D-ribosyl)-5-amino-4-imidazolecarboxylate + L-Aspartate <=> ADP + Orthophosphate + 1-(5'-Phosphoribosyl)-5-amino-4-(N-succinocarboxamide)-imidazole (R04591, EC 6.3.2.6). Catalysed by phosphoribosylaminoimidazole-succinocarboxamide synthase: AZE41_02035.
1-(5'-Phosphoribosyl)-5-amino-4-imidazolecarboxamide <=> 1-(5'-Phosphoribosyl)-5-formamido-4-imidazolecarboxamide. 10-Formyltetrahydrofolate + 1-(5'-Phosphoribosyl)-5-amino-4-imidazolecarboxamide <=> Tetrahydrofolate + 1-(5'-Phosphoribosyl)-5-formamido-4-imidazolecarboxamide (R04560, EC 2.1.2.3). Catalysed by phosphoribosylaminoimidazolecarboxamide formyltransferase / IMP cyclohydrolase: purH.
(2S,3S)-3-Hydroxy-2-methylbutanoyl-CoA <=> 2-Methylbut-2-enoyl-CoA. (2S,3S)-3-Hydroxy-2-methylbutanoyl-CoA <=> 2-Methylbut-2-enoyl-CoA + H2O (R04204, EC 4.2.1.17). Catalysed by enoyl-CoA hydratase: AZE41_14090.
N6-Acetyl-LL-2,6-diaminoheptanedioate <=> N-Acetyl-L-2-amino-6-oxopimelate. N6-Acetyl-LL-2,6-diaminoheptanedioate + 2-Oxoglutarate <=> N-Acetyl-L-2-amino-6-oxopimelate + L-Glutamate (R04467, EC 2.6.1.-). Catalysed by aminotransferase: AZE41_19270.
2-Octaprenyl-6-methoxy-1,4-benzoquinone <=> 2-Octaprenyl-3-methyl-6-methoxy-1,4-benzoquinone. 2-Octaprenyl-6-methoxy-1,4-benzoquinone + S-Adenosyl-L-methionine <=> 2-Octaprenyl-3-methyl-6-methoxy-1,4-benzoquinone + S-Adenosyl-L-homocysteine (R04990). Catalysed by demethylmenaquinone methyltransferase / 2-methoxy-6-polyprenyl-1,4-benzoquinol methylase: AZE41_13520.
meso-2,3-Butanediol <=> (S)-Acetoin. meso-2,3-Butanediol + NAD+ <=> (S)-Acetoin + NADH + H+ (R10504, EC 1.1.1.-). Catalysed by (R,R)-butanediol dehydrogenase / meso-butanediol dehydrogenase / diacetyl reductase: AZE41_09605.
meso-2,3-Butanediol <=> (R)-Acetoin. meso-2,3-Butanediol + NAD+ <=> (R)-Acetoin + NADH + H+ (R10505, EC 1.1.1.-). Catalysed by meso-butanediol dehydrogenase / (S,S)-butanediol dehydrogenase / diacetyl reductase: AZE41_18760.
UDP-glucose <=> D-Glucose 1-phosphate. UTP + D-Glucose 1-phosphate <=> Diphosphate + UDP-glucose (R00289, EC 2.7.7.9). Catalysed by UTP--glucose-1-phosphate uridylyltransferase: AZE41_19205.
D-Fructose <=> D-Fructose 6-phosphate. ATP + D-Fructose <=> ADP + D-Fructose 6-phosphate (R00760, EC 2.7.1.4). Catalysed by fructokinase: AZE41_21125.
(S)-3-Methyl-2-oxopentanoic acid + Enzyme N6-(lipoyl)lysine <=> [Dihydrolipoyllysine-residue (2-methylpropanoyl)transferase] S-(2-methylbutanoyl)dihydrolipoyllysine + CO2 (R04225, EC 1.2.4.4). Catalysed by 2-oxoisovalerate dehydrogenase E1 component subunit alpha: AZE41_12395, AZE41_14020; 2-oxoisovalerate dehydrogenase E1 component subunit beta: AZE41_12390, AZE41_14015.
Enzyme N6-(dihydrolipoyl)lysine + NAD+ <=> Enzyme N6-(lipoyl)lysine + NADH + H+ (R07618, EC 1.8.1.4). Catalysed by dihydrolipoyl dehydrogenase: AZE41_12400, AZE41_14005, AZE41_16290.

[Other genes on the map]
AZE41_10350: nitric oxide synthase [K00491; EC 1.14.14.47]
AZE41_15705: phosphate acyltransferase [K03621; EC 2.3.1.274]

Name of this pathway: Biosynthesis of secondary metabolites - Sporosarcina psychrophila
KEGG pathway spsy01110

[Modules complete in this genome]
Lysine biosynthesis, DAP aminotransferase pathway, aspartate => lysine (M00527)
Valine/isoleucine biosynthesis, pyruvate => valine / 2-oxobutanoate => isoleucine (M00019)
Cysteine biosynthesis, serine => cysteine (M00021)
Shikimate pathway, phosphoenolpyruvate + erythrose-4P => chorismate (M00022)
Riboflavin biosynthesis, plants and bacteria, GTP => riboflavin/FMN/FAD (M00125)
C10-C20 isoprenoid biosynthesis, bacteria (M00364)
Glyoxylate cycle (M00012)
Pantothenate biosynthesis, valine/L-aspartate => pantothenate (M00119)
Threonine biosynthesis, aspartate => homoserine => threonine (M00018)
C5 isoprenoid biosynthesis, non-mevalonate pathway (M00096)
Leucine biosynthesis, 2-oxoisovalerate => 2-oxoisocaproate (M00432)
Siroheme biosynthesis, glutamyl-tRNA => siroheme (M00846)
